Cardiolipin Biosynthesis CL(16:1(9Z)/18:2(9Z,12Z)/18:3(9Z,12Z,15Z)/22:0) (SMP0098936, PW099959)

Organism: Drosophila melanogaster
Category: Metabolite Pathway / Metabolic

Description
Cardiolipin (CL) is an important component of the inner mitochondrial membrane where it constitutes about 20% of the total lipid composition. It is essential for the optimal function of numerous enzymes that are involved in mitochondrial energy metabolism (Wikipedia). Cardiolipin biosynthesis occurs mainly in the mitochondria, but there also exists an alternative synthesis route for CDP-diacylglycerol that takes place in the endoplasmic reticulum. This second route may supplement this pathway. All membrane-localized enzymes are coloured dark green in the image. First, dihydroxyacetone phosphate (or glycerone phosphate) from glycolysis is used by the cytosolic enzyme glycerol-3-phosphate dehydrogenase [NAD(+)] to synthesize sn-glycerol 3-phosphate. Second, the mitochondrial outer membrane enzyme glycerol-3-phosphate acyltransferase esterifies an acyl-group to the sn-1 position of sn-glycerol 3-phosphate to form 1-acyl-sn-glycerol 3-phosphate (lysophosphatidic acid or LPA). Third, the enzyme 1-acyl-sn-glycerol-3-phosphate acyltransferase converts LPA into phosphatidic acid (PA or 1,2-diacyl-sn-glycerol 3-phosphate) by esterifying an acyl-group to the sn-2 position of the glycerol backbone. PA is then transferred to the inner mitochondrial membrane to continue cardiolipin synthesis. Fourth, magnesium-dependent phosphatidate cytidylyltransferase catalyzes the conversion of PA into CDP-diacylglycerol. Fifth, CDP-diacylglycerol--glycerol-3-phosphate 3-phosphatidyltransferase synthesizes phosphatidylglycerophosphate (PGP). Sixth, phosphatidylglycerophosphatase and protein-tyrosine phosphatase dephosphorylates PGP to form phosphatidylglycerol (PG). Last, cardiolipin synthase catalyzes the synthesis of cardiolipin by transferring a phosphatidyl group from a second CDP-diacylglycerol to PG. It requires a divalent metal cation cofactor.

Proteins
Phosphatidate cytidylyltransferase (CdsA-RA, B6IDT4); BcDNA.GH07066 (mino, Q9Y137); 1-acyl-sn-glycerol-3-phosphate acyltransferase (Agpat1, Q9VYJ4); Glycerol-3-phosphate dehydrogenase [NAD(+)], cytoplasmic (Gpdh, Q9VML0); CDP-diacylglycerol--glycerol-3-phosphate 3-phosphatidyltransferase (PL D, Q9VE36); Phosphatidylglycerophosphatase and protein-tyrosine phosphatase 1 (PTPMT1, Q9VCI6); Probable cardiolipin synthase (CMP-forming) (CLS, Q9VBN4)

Metabolites
CDP-DG(16:1(9Z)/18:2(9Z,12Z)); CDP-DG(18:3(9Z,12Z,15Z)/22:0); CL(16:1(9Z)/18:2(9Z,12Z)/18:3(9Z,12Z,15Z)/22:0); Coenzyme A; Cytidine monophosphate; Cytidine triphosphate; Dihydroxyacetone phosphate; Glycerol 3-phosphate; Hydrogen Ion; LPA(16:1(9Z)/0:0); Linoleoyl-CoA; NAD; NADH; PA(16:1(9Z)/18:2(9Z,12Z)); PG(16:1(9Z)/18:2(9Z,12Z)); PGP(16:1(9Z)/18:2(9Z,12Z)); Palmitoleyl-CoA; Phosphate; Pyrophosphate; Water

Steps
1. NADH + Dihydroxyacetone phosphate + Hydrogen Ion => NAD + Glycerol 3-phosphate; catalyst: Glycerol-3-phosphate dehydrogenase [NAD(+)], cytoplasmic (Gpdh)
2. Palmitoleyl-CoA + Glycerol 3-phosphate => Coenzyme A + LPA(16:1(9Z)/0:0); catalyst: BcDNA.GH07066 (mino)
3. Linoleoyl-CoA + LPA(16:1(9Z)/0:0) => Coenzyme A + PA(16:1(9Z)/18:2(9Z,12Z)); catalyst: 1-acyl-sn-glycerol-3-phosphate acyltransferase (Agpat1)
4. Transport: PA(16:1(9Z)/18:2(9Z,12Z)) [Mitochondrial Outer Membrane] => PA(16:1(9Z)/18:2(9Z,12Z)) [Mitochondrial Inner Membrane]
5. PA(16:1(9Z)/18:2(9Z,12Z)) + Cytidine triphosphate => Pyrophosphate + CDP-DG(16:1(9Z)/18:2(9Z,12Z)); catalyst: Phosphatidate cytidylyltransferase (CdsA-RA); EC 2.7.7.41
6. CDP-DG(16:1(9Z)/18:2(9Z,12Z)) + Glycerol 3-phosphate => Cytidine monophosphate + PGP(16:1(9Z)/18:2(9Z,12Z)); catalyst: CDP-diacylglycerol--glycerol-3-phosphate 3-phosphatidyltransferase (PL D); EC 2.7.8.5
7. Water + PGP(16:1(9Z)/18:2(9Z,12Z)) => PG(16:1(9Z)/18:2(9Z,12Z)) + Phosphate; catalyst: Phosphatidylglycerophosphatase and protein-tyrosine phosphatase 1 (PTPMT1)
8. CDP-DG(18:3(9Z,12Z,15Z)/22:0) + PG(16:1(9Z)/18:2(9Z,12Z)) => Cytidine monophosphate + CL(16:1(9Z)/18:2(9Z,12Z)/18:3(9Z,12Z,15Z)/22:0); catalyst: Probable cardiolipin synthase (CMP-forming) (CLS)

Linked pathways
Glycolysis via Dihydroxyacetone phosphate

References
PMID 21676256, PMID 22409430, PMID 21985965, PMID 10731132, PMID 12537568, PMID 12537572